One subsystem of AGORA2 Streptococcus sanguinis SK405, a genome-scale metabolic model of Streptococcus sanguinis SK405, version 2.01: 4 reactions and 9 genes.

reaction | equation | compartment | EC | gene rule | PMID
CDP-3,6-dideoxy-D-glucose 2-epimerase | CDP-3,6-dideoxy-D-glucose ⇌ CDP-3,6-dideoxy-D-mannose | cytosol | - | wecB [WP_002901734.1] or HMPREF9390_RS00205 | -
Glucose-1-Phosphate Thymidylyltransferase | dTTP + D-Glucose 1-phosphate + H+ → dTDP-glucose(2-) + Diphosphate | cytosol | 2.7.7.24 | WP_002900122.1 or HMPREF9390_RS08265 | -
DTDPglucose 4, 6-Dehydratase | dTDP-glucose(2-) → dTDP-4-dehydro-6-deoxy-alpha-D-glucose(2-) + H2O | cytosol | 4.2.1.46 | WP_002906330.1 or HMPREF9390_RS02485 or HMPREF9390_RS08255 | -
ATP:D-ribose-5-phosphate 1-phosphotransferase | ATP + alpha-D-Ribose 5-phosphate ⇌ ADP + H+ + D-Ribose 1,5-bisphosphate | cytosol | - | HMPREF9390_RS07110 or DQM63_RS05600 [WP_002900383.1] | -

Subsystem: Nucleotide sugar metabolism